Biosynthesis of amino acids - Marinagarivorans cellulosilyticus
KEGG pathway marq01230
Organism: Marinagarivorans cellulosilyticus (Prokaryotes > Bacteria > other Gammaproteobacteria > Marinagarivorans)
Derived from the reference map by orthology, which does not show that the pathway is active here.
Only part of this genome's gene assignments is listed here.
Class: Pathway map

Valine/isoleucine biosynthesis, pyruvate => valine / 2-oxobutanoate => isoleucine (module M00019, complete in this genome):
Step 1: Pyruvate => (S)-2-Acetolactate. (S)-2-Acetolactate + CO2 <=> 2 Pyruvate (R00226, EC 2.2.1.6). Catalysed by acetolactate synthase I/II/III large subunit: MARGE09_P1656; acetolactate synthase I/III small subunit: MARGE09_P1657.
Step 2: (S)-2-Acetolactate <=> 3-Hydroxy-3-methyl-2-oxobutanoic acid (R05071, EC 1.1.1.86). Catalysed by ketol-acid reductoisomerase: MARGE09_P3776.
Step 3: 3-Hydroxy-3-methyl-2-oxobutanoic acid => (R)-2,3-Dihydroxy-3-methylbutanoate. (R)-2,3-Dihydroxy-3-methylbutanoate + NADP+ <=> 3-Hydroxy-3-methyl-2-oxobutanoic acid + NADPH + H+ (R04440, EC 1.1.1.86). Catalysed by ketol-acid reductoisomerase: MARGE09_P3776.
- Alternative to steps 2-3: (S)-2-Acetolactate => (R)-2,3-Dihydroxy-3-methylbutanoate. (R)-2,3-Dihydroxy-3-methylbutanoate + NADP+ <=> (S)-2-Acetolactate + NADPH + H+ (R04439, EC 1.1.1.86). Catalysed by ketol-acid reductoisomerase: MARGE09_P3776.
Step 4: (R)-2,3-Dihydroxy-3-methylbutanoate => 3-Methyl-2-oxobutanoic acid. (R)-2,3-Dihydroxy-3-methylbutanoate <=> 3-Methyl-2-oxobutanoic acid + H2O (R04441, EC 4.2.1.9). Catalysed by dihydroxy-acid dehydratase: MARGE09_P0387.
Step 5: 3-Methyl-2-oxobutanoic acid <=> L-Valine. L-Valine + 2-Oxoglutarate <=> 3-Methyl-2-oxobutanoic acid + L-Glutamate (R01214, EC 2.6.1.42). Catalysed by branched-chain amino acid aminotransferase: MARGE09_P4123.
Step 6: New starting compound: 2-Oxobutanoate => (S)-2-Aceto-2-hydroxybutanoate. Pyruvate + 2-Oxobutanoate <=> (S)-2-Aceto-2-hydroxybutanoate + CO2 (R08648, EC 2.2.1.6). Catalysed by acetolactate synthase I/II/III large subunit: MARGE09_P1656; acetolactate synthase I/III small subunit: MARGE09_P1657.
Step 7: (S)-2-Aceto-2-hydroxybutanoate <=> (R)-3-Hydroxy-3-methyl-2-oxopentanoate (R05069, EC 1.1.1.86). Catalysed by ketol-acid reductoisomerase: MARGE09_P3776.
Step 8: (R)-3-Hydroxy-3-methyl-2-oxopentanoate => (R)-2,3-Dihydroxy-3-methylpentanoate. (R)-2,3-Dihydroxy-3-methylpentanoate + NADP+ <=> (R)-3-Hydroxy-3-methyl-2-oxopentanoate + NADPH + H+ (R05068, EC 1.1.1.86). Catalysed by ketol-acid reductoisomerase: MARGE09_P3776.
Step 9: (R)-2,3-Dihydroxy-3-methylpentanoate => (S)-3-Methyl-2-oxopentanoic acid. (R)-2,3-Dihydroxy-3-methylpentanoate <=> (S)-3-Methyl-2-oxopentanoic acid + H2O (R05070, EC 4.2.1.9). Catalysed by dihydroxy-acid dehydratase: MARGE09_P0387.
Step 10: (S)-3-Methyl-2-oxopentanoic acid <=> L-Isoleucine. L-Isoleucine + 2-Oxoglutarate <=> (S)-3-Methyl-2-oxopentanoic acid + L-Glutamate (R02199, EC 2.6.1.42). Catalysed by branched-chain amino acid aminotransferase: MARGE09_P4123.

Lysine biosynthesis, succinyl-DAP pathway, aspartate => lysine (module M00016, complete in this genome):
Step 1: L-Aspartate => 4-Phospho-L-aspartate. ATP + L-Aspartate <=> ADP + 4-Phospho-L-aspartate (R00480, EC 2.7.2.4). Catalysed by aspartate kinase: MARGE09_P1194, MARGE09_P2443.
Step 2: 4-Phospho-L-aspartate => L-Aspartate 4-semialdehyde. L-Aspartate 4-semialdehyde + Orthophosphate + NADP+ <=> 4-Phospho-L-aspartate + NADPH + H+ (R02291, EC 1.2.1.11). Catalysed by aspartate-semialdehyde dehydrogenase: MARGE09_P0929.
Step 3: L-Aspartate 4-semialdehyde => (2S,4S)-4-Hydroxy-2,3,4,5-tetrahydrodipicolinate. L-Aspartate 4-semialdehyde + Pyruvate <=> (2S,4S)-4-Hydroxy-2,3,4,5-tetrahydrodipicolinate + H2O (R10147, EC 4.3.3.7). Catalysed by 4-hydroxy-tetrahydrodipicolinate synthase: MARGE09_P1121.
Step 4: (2S,4S)-4-Hydroxy-2,3,4,5-tetrahydrodipicolinate => 2,3,4,5-Tetrahydrodipicolinate. 2,3,4,5-Tetrahydrodipicolinate + NAD+ + H2O <=> (2S,4S)-4-Hydroxy-2,3,4,5-tetrahydrodipicolinate + NADH + H+ (R04198, EC 1.17.1.8). Catalysed by 4-hydroxy-tetrahydrodipicolinate reductase: MARGE09_P3000. Alternatively: 2,3,4,5-Tetrahydrodipicolinate + NADP+ + H2O <=> (2S,4S)-4-Hydroxy-2,3,4,5-tetrahydrodipicolinate + NADPH + H+ (R04199, EC 1.17.1.8). Catalysed by 4-hydroxy-tetrahydrodipicolinate reductase: MARGE09_P3000.
Step 5: 2,3,4,5-Tetrahydrodipicolinate => N-Succinyl-2-L-amino-6-oxoheptanedioate. Succinyl-CoA + 2,3,4,5-Tetrahydrodipicolinate + H2O <=> CoA + N-Succinyl-2-L-amino-6-oxoheptanedioate (R04365, EC 2.3.1.117). Catalysed by 2,3,4,5-tetrahydropyridine-2,6-dicarboxylate N-succinyltransferase: MARGE09_P2582.
Step 6: N-Succinyl-2-L-amino-6-oxoheptanedioate => N-Succinyl-LL-2,6-diaminoheptanedioate. N-Succinyl-LL-2,6-diaminoheptanedioate + 2-Oxoglutarate <=> N-Succinyl-2-L-amino-6-oxoheptanedioate + L-Glutamate (R04475, EC 2.6.1.17). Catalysed by acetylornithine/N-succinyldiaminopimelate aminotransferase: MARGE09_P3476; N-succinyldiaminopimelate aminotransferase: MARGE09_P1721.
Step 7: N-Succinyl-LL-2,6-diaminoheptanedioate => LL-2,6-Diaminoheptanedioate. N-Succinyl-LL-2,6-diaminoheptanedioate + H2O <=> Succinate + LL-2,6-Diaminoheptanedioate (R02734, EC 3.5.1.18). Catalysed by succinyl-diaminopimelate desuccinylase: MARGE09_P2581.
Step 8: LL-2,6-Diaminoheptanedioate <=> meso-2,6-Diaminoheptanedioate (R02735, EC 5.1.1.7). Catalysed by diaminopimelate epimerase: MARGE09_P2228.
Step 9: meso-2,6-Diaminoheptanedioate => L-Lysine. meso-2,6-Diaminoheptanedioate <=> L-Lysine + CO2 (R00451, EC 4.1.1.20). Catalysed by diaminopimelate decarboxylase: MARGE09_P2229.

Shikimate pathway, phosphoenolpyruvate + erythrose-4P => chorismate (module M00022, complete in this genome):
Step 1: Phosphoenolpyruvate + D-Erythrose 4-phosphate => 2-Dehydro-3-deoxy-D-arabino-heptonate 7-phosphate. Phosphoenolpyruvate + D-Erythrose 4-phosphate + H2O <=> 2-Dehydro-3-deoxy-D-arabino-heptonate 7-phosphate + Orthophosphate (R01826, EC 2.5.1.54). Catalysed by 3-deoxy-7-phosphoheptulonate synthase: MARGE09_P3244.
Step 2: 2-Dehydro-3-deoxy-D-arabino-heptonate 7-phosphate => 3-Dehydroquinate. 2-Dehydro-3-deoxy-D-arabino-heptonate 7-phosphate <=> 3-Dehydroquinate + Orthophosphate (R03083, EC 4.2.3.4). Catalysed by 3-dehydroquinate synthase: MARGE09_P0272.
Step 3: 3-Dehydroquinate => 3-Dehydroshikimate. 3-Dehydroquinate <=> 3-Dehydroshikimate + H2O (R03084, EC 4.2.1.10). Catalysed by 3-dehydroquinate dehydratase II: MARGE09_P0503.
Step 4: 3-Dehydroshikimate => Shikimate. Shikimate + NADP+ <=> 3-Dehydroshikimate + NADPH + H+ (R02413, EC 1.1.1.25). Catalysed by shikimate dehydrogenase: MARGE09_P1188.
Step 5: Shikimate => Shikimate 3-phosphate. ATP + Shikimate <=> ADP + Shikimate 3-phosphate (R02412, EC 2.7.1.71). Catalysed by shikimate kinase: MARGE09_P0271, MARGE09_P3006.
Step 6: Shikimate 3-phosphate => 5-O-(1-Carboxyvinyl)-3-phosphoshikimate. Phosphoenolpyruvate + Shikimate 3-phosphate <=> Orthophosphate + 5-O-(1-Carboxyvinyl)-3-phosphoshikimate (R03460, EC 2.5.1.19). Catalysed by 3-phosphoshikimate 1-carboxyvinyltransferase: MARGE09_P2167.
Step 7: 5-O-(1-Carboxyvinyl)-3-phosphoshikimate => Chorismate. 5-O-(1-Carboxyvinyl)-3-phosphoshikimate <=> Chorismate + Orthophosphate (R01714, EC 4.2.3.5). Catalysed by chorismate synthase: MARGE09_P0921.

Histidine biosynthesis, PRPP => histidine (module M00026, complete in this genome):
Step 1: 5-Phospho-alpha-D-ribose 1-diphosphate => 1-(5-Phospho-D-ribosyl)-ATP. 1-(5-Phospho-D-ribosyl)-ATP + Diphosphate <=> ATP + 5-Phospho-alpha-D-ribose 1-diphosphate (R01071, EC 2.4.2.17). Catalysed by ATP phosphoribosyltransferase: MARGE09_P1790.
Step 2: 1-(5-Phospho-D-ribosyl)-ATP => Phosphoribosyl-AMP. 1-(5-Phospho-D-ribosyl)-ATP + H2O <=> Phosphoribosyl-AMP + Diphosphate (R04035, EC 3.6.1.31). Catalysed by phosphoribosyl-ATP pyrophosphohydrolase: MARGE09_P1758.
Step 3: Phosphoribosyl-AMP => 5-(5-Phospho-D-ribosylaminoformimino)-1-(5-phosphoribosyl)-imidazole-4-carboxamide. Phosphoribosyl-AMP + H2O <=> 5-(5-Phospho-D-ribosylaminoformimino)-1-(5-phosphoribosyl)-imidazole-4-carboxamide (R04037, EC 3.5.4.19). Catalysed by phosphoribosyl-AMP cyclohydrolase: MARGE09_P1759.
Step 4: 5-(5-Phospho-D-ribosylaminoformimino)-1-(5-phosphoribosyl)-imidazole-4-carboxamide <=> N-(5'-Phospho-D-1'-ribulosylformimino)-5-amino-1-(5''-phospho-D-ribosyl)-4-imidazolecarboxamide (R04640, EC 5.3.1.16). Catalysed by phosphoribosylformimino-5-aminoimidazole carboxamide ribotide isomerase: MARGE09_P2910.
Step 5: N-(5'-Phospho-D-1'-ribulosylformimino)-5-amino-1-(5''-phospho-D-ribosyl)-4-imidazolecarboxamide => D-erythro-1-(Imidazol-4-yl)glycerol 3-phosphate. N-(5'-Phospho-D-1'-ribulosylformimino)-5-amino-1-(5''-phospho-D-ribosyl)-4-imidazolecarboxamide + L-Glutamine <=> D-erythro-1-(Imidazol-4-yl)glycerol 3-phosphate + 1-(5'-Phosphoribosyl)-5-amino-4-imidazolecarboxamide + L-Glutamate (R04558, EC 4.3.2.10). Catalysed by imidazole glycerol-phosphate synthase subunit HisF: MARGE09_P2909; imidazole glycerol-phosphate synthase subunit HisH: MARGE09_P2911.
Step 6: D-erythro-1-(Imidazol-4-yl)glycerol 3-phosphate => 3-(Imidazol-4-yl)-2-oxopropyl phosphate. D-erythro-1-(Imidazol-4-yl)glycerol 3-phosphate <=> 3-(Imidazol-4-yl)-2-oxopropyl phosphate + H2O (R03457, EC 4.2.1.19). Catalysed by imidazoleglycerol-phosphate dehydratase: MARGE09_P2912.
Step 7: 3-(Imidazol-4-yl)-2-oxopropyl phosphate => L-Histidinol phosphate. L-Histidinol phosphate + 2-Oxoglutarate <=> 3-(Imidazol-4-yl)-2-oxopropyl phosphate + L-Glutamate (R03243, EC 2.6.1.9). Catalysed by histidinol-phosphate aminotransferase: MARGE09_P0627.
Step 8: L-Histidinol phosphate => L-Histidinol. Reaction R03013.
Step 9: L-Histidinol => L-Histidinal. L-Histidinol + NAD+ <=> L-Histidinal + NADH + H+ (R03012, EC 1.1.1.23). Catalysed by histidinol dehydrogenase: MARGE09_P0900.
Step 10: L-Histidinal => L-Histidine. L-Histidinal + H2O + NAD+ <=> L-Histidine + NADH + H+ (R01163, EC 1.1.1.23). Catalysed by histidinol dehydrogenase: MARGE09_P0900.

Tryptophan biosynthesis, chorismate => tryptophan (module M00023, complete in this genome):
Step 1: Chorismate => Anthranilate. Chorismate + Ammonia <=> Anthranilate + Pyruvate + H2O (R00985, EC 4.1.3.27). Catalysed by anthranilate synthase component I: MARGE09_P3331; anthranilate synthase component II: MARGE09_P2678. Alternatively: Chorismate + L-Glutamine <=> Anthranilate + Pyruvate + L-Glutamate (R00986, EC 4.1.3.27). Catalysed by anthranilate synthase component I: MARGE09_P3331; anthranilate synthase component II: MARGE09_P2678.
Step 2: Anthranilate => N-(5-Phospho-D-ribosyl)anthranilate. N-(5-Phospho-D-ribosyl)anthranilate + Diphosphate <=> Anthranilate + 5-Phospho-alpha-D-ribose 1-diphosphate (R01073, EC 2.4.2.18). Catalysed by anthranilate phosphoribosyltransferase: MARGE09_P2679.
Step 3: N-(5-Phospho-D-ribosyl)anthranilate <=> 1-(2-Carboxyphenylamino)-1-deoxy-D-ribulose 5-phosphate (R03509, EC 5.3.1.24). Catalysed by phosphoribosylanthranilate isomerase: MARGE09_P1974.
Step 4: 1-(2-Carboxyphenylamino)-1-deoxy-D-ribulose 5-phosphate => Indoleglycerol phosphate. 1-(2-Carboxyphenylamino)-1-deoxy-D-ribulose 5-phosphate <=> Indoleglycerol phosphate + CO2 + H2O (R03508, EC 4.1.1.48). Catalysed by indole-3-glycerol phosphate synthase: MARGE09_P2680.
Step 5: Indoleglycerol phosphate => L-Tryptophan. L-Serine + Indoleglycerol phosphate <=> L-Tryptophan + D-Glyceraldehyde 3-phosphate + H2O (R02722, EC 4.2.1.20). Catalysed by tryptophan synthase alpha chain: MARGE09_P1976; tryptophan synthase beta chain: MARGE09_P1975.

Ornithine biosynthesis, glutamate => ornithine (module M00028, complete in this genome):
Step 1: L-Glutamate => N-Acetyl-L-glutamate. Acetyl-CoA + L-Glutamate <=> CoA + N-Acetyl-L-glutamate (R00259, EC 2.3.1.1). Catalysed by glutamate N-acetyltransferase / amino-acid N-acetyltransferase: MARGE09_P1481, MARGE09_P2020; amino-acid N-acetyltransferase: MARGE09_P0312.
Step 2: N-Acetyl-L-glutamate => N-Acetyl-L-glutamate 5-phosphate. ATP + N-Acetyl-L-glutamate <=> ADP + N-Acetyl-L-glutamate 5-phosphate (R02649, EC 2.7.2.8). Catalysed by acetylglutamate kinase: MARGE09_P0635.
Step 3: N-Acetyl-L-glutamate 5-phosphate => N-Acetyl-L-glutamate 5-semialdehyde. N-Acetyl-L-glutamate 5-semialdehyde + Orthophosphate + NADP+ <=> N-Acetyl-L-glutamate 5-phosphate + NADPH + H+ (R03443, EC 1.2.1.38). Catalysed by N-acetyl-gamma-glutamyl-phosphate reductase: MARGE09_P2321.
Step 4: N-Acetyl-L-glutamate 5-semialdehyde => N-Acetylornithine. N-Acetylornithine + 2-Oxoglutarate <=> N-Acetyl-L-glutamate 5-semialdehyde + L-Glutamate (R02283, EC 2.6.1.11). Catalysed by acetylornithine/N-succinyldiaminopimelate aminotransferase: MARGE09_P3476.
Step 5: N-Acetylornithine => L-Ornithine. N-Acetylornithine + H2O <=> Acetate + L-Ornithine (R00669, EC 3.5.1.16). Catalysed by acetylornithine deacetylase: MARGE09_P4028. Alternatively: N-Acetylornithine + L-Glutamate <=> L-Ornithine + N-Acetyl-L-glutamate (R02282, EC 2.3.1.35). Catalysed by glutamate N-acetyltransferase / amino-acid N-acetyltransferase: MARGE09_P1481, MARGE09_P2020.

Glycolysis, core module involving three-carbon compounds (module M00002, complete in this genome):
Step 1: Glycerone phosphate <=> D-Glyceraldehyde 3-phosphate. D-Glyceraldehyde 3-phosphate <=> Glycerone phosphate (R01015, EC 5.3.1.1). Catalysed by triosephosphate isomerase (TIM): MARGE09_P0673, MARGE09_P1280, MARGE09_P2827.
Step 2: D-Glyceraldehyde 3-phosphate <=> 3-Phospho-D-glyceroyl phosphate. D-Glyceraldehyde 3-phosphate + Orthophosphate + NAD+ <=> 3-Phospho-D-glyceroyl phosphate + NADH + H+ (R01061, EC 1.2.1.12). Catalysed by glyceraldehyde 3-phosphate dehydrogenase (phosphorylating): MARGE09_P1373.
Step 3: 3-Phospho-D-glyceroyl phosphate <=> 3-Phospho-D-glycerate. ATP + 3-Phospho-D-glycerate <=> ADP + 3-Phospho-D-glyceroyl phosphate (R01512, EC 2.7.2.3). Catalysed by phosphoglycerate kinase: MARGE09_P1764.
Step 4: 3-Phospho-D-glycerate <=> 2-Phospho-D-glycerate. 2-Phospho-D-glycerate <=> 3-Phospho-D-glycerate (R01518, EC 5.4.2.12). Catalysed by 2,3-bisphosphoglycerate-independent phosphoglycerate mutase: MARGE09_P2075.
Step 5: 2-Phospho-D-glycerate <=> Phosphoenolpyruvate. 2-Phospho-D-glycerate <=> Phosphoenolpyruvate + H2O (R00658, EC 4.2.1.11). Catalysed by enolase 1/2/3: MARGE09_P3030.
Step 6: Phosphoenolpyruvate => Pyruvate. ATP + Pyruvate <=> ADP + Phosphoenolpyruvate (R00200, EC 2.7.1.40). Catalysed by pyruvate kinase: MARGE09_P0076, MARGE09_P3404.

Threonine biosynthesis, aspartate => homoserine => threonine (module M00018, complete in this genome):
Step 1: L-Aspartate => 4-Phospho-L-aspartate. Reaction R00480 (MARGE09_P1194, MARGE09_P2443), as in step 1 of module M00016.
Step 2: 4-Phospho-L-aspartate => L-Aspartate 4-semialdehyde. Reaction R02291 (MARGE09_P0929), as in step 2 of module M00016.
Step 3: L-Aspartate 4-semialdehyde => L-Homoserine. L-Homoserine + NAD+ <=> L-Aspartate 4-semialdehyde + NADH + H+ (R01773, EC 1.1.1.3). Catalysed by homoserine dehydrogenase: MARGE09_P1492. Alternatively: L-Homoserine + NADP+ <=> L-Aspartate 4-semialdehyde + NADPH + H+ (R01775, EC 1.1.1.3). Catalysed by homoserine dehydrogenase: MARGE09_P1492.
Step 4: L-Homoserine => O-Phospho-L-homoserine. ATP + L-Homoserine <=> ADP + O-Phospho-L-homoserine (R01771, EC 2.7.1.39). Catalysed by phosphoserine / homoserine phosphotransferase: MARGE09_P0578.
Step 5: O-Phospho-L-homoserine => L-Threonine. O-Phospho-L-homoserine + H2O <=> L-Threonine + Orthophosphate (R01466, EC 4.2.3.1). Catalysed by threonine synthase: MARGE09_P1493.

Pentose phosphate pathway, non-oxidative phase, fructose-6P => ribose-5P (module M00007, complete in this genome):
Step 1: D-Fructose 6-phosphate + D-Glyceraldehyde 3-phosphate <=> D-Erythrose 4-phosphate + D-Xylulose 5-phosphate (R01067, EC 2.2.1.1). Catalysed by transketolase: MARGE09_P1763.
Step 2: D-Erythrose 4-phosphate + D-Fructose 6-phosphate <=> Sedoheptulose 7-phosphate + D-Glyceraldehyde 3-phosphate. Sedoheptulose 7-phosphate + D-Glyceraldehyde 3-phosphate <=> D-Erythrose 4-phosphate + D-Fructose 6-phosphate (R08575, EC 2.2.1.2). Catalysed by transaldolase: MARGE09_P3462.
Step 3: Sedoheptulose 7-phosphate + D-Glyceraldehyde 3-phosphate <=> D-Ribose 5-phosphate + D-Xylulose 5-phosphate (R01641, EC 2.2.1.1). Catalysed by transketolase: MARGE09_P1763.
Step 4: D-Xylulose 5-phosphate <=> D-Ribulose 5-phosphate. D-Ribulose 5-phosphate <=> D-Xylulose 5-phosphate (R01529, EC 5.1.3.1). Catalysed by ribulose-phosphate 3-epimerase: MARGE09_P2251.
Step 5: D-Ribulose 5-phosphate <=> D-Ribose 5-phosphate. D-Ribose 5-phosphate <=> D-Ribulose 5-phosphate (R01056, EC 5.3.1.6). Catalysed by ribose 5-phosphate isomerase A: MARGE09_P1819.

Serine biosynthesis, glycerate-3P => serine (module M00020, complete in this genome):
Step 1: 3-Phospho-D-glycerate <=> 3-Phosphonooxypyruvate. 3-Phospho-D-glycerate + NAD+ <=> 3-Phosphonooxypyruvate + NADH + H+ (R01513, EC 1.1.1.95). Catalysed by D-3-phosphoglycerate dehydrogenase / 2-oxoglutarate reductase: MARGE09_P1504, MARGE09_P1818.
Step 2: 3-Phosphonooxypyruvate <=> O-Phospho-L-serine. O-Phospho-L-serine + 2-Oxoglutarate <=> 3-Phosphonooxypyruvate + L-Glutamate (R04173, EC 2.6.1.52). Catalysed by phosphoserine aminotransferase: MARGE09_P1503.
Step 3: O-Phospho-L-serine => L-Serine. O-Phospho-L-serine + H2O <=> L-Serine + Orthophosphate (R00582, EC 3.1.3.3). Catalysed by phosphoserine phosphatase: MARGE09_P2451; phosphoserine / homoserine phosphotransferase: MARGE09_P0578.

Citrate cycle, first carbon oxidation, oxaloacetate => 2-oxoglutarate (module M00010, complete in this genome):
Step 1: Oxaloacetate + Acetyl-CoA => Citrate. Citrate + CoA <=> Acetyl-CoA + H2O + Oxaloacetate (R00351, EC 2.3.3.1). Catalysed by citrate synthase: MARGE09_P2507.
Step 2: Citrate => Isocitrate. Citrate <=> cis-Aconitate + H2O (R01325, EC 4.2.1.3). Catalysed by aconitate hydratase 2 / 2-methylisocitrate dehydratase: MARGE09_P2351. Then: Isocitrate <=> cis-Aconitate + H2O (R01900, EC 4.2.1.3). Catalysed by aconitate hydratase 2 / 2-methylisocitrate dehydratase: MARGE09_P2351. Alternatively: Citrate <=> Isocitrate (R01324, EC 4.2.1.3). Catalysed by aconitate hydratase 2 / 2-methylisocitrate dehydratase: MARGE09_P2351.
Step 3: Isocitrate => 2-Oxoglutarate. Isocitrate + NADP+ <=> Oxalosuccinate + NADPH + H+ (R01899, EC 1.1.1.42). Catalysed by isocitrate dehydrogenase: MARGE09_P1827. Then: Oxalosuccinate <=> 2-Oxoglutarate + CO2 (R00268, EC 1.1.1.42). Catalysed by isocitrate dehydrogenase: MARGE09_P1827. Alternatively: Isocitrate + NADP+ <=> 2-Oxoglutarate + CO2 + NADPH + H+ (R00267, EC 1.1.1.42). Catalysed by isocitrate dehydrogenase: MARGE09_P1827.

Proline biosynthesis, glutamate => proline (module M00015, complete in this genome):
Step 1: L-Glutamate => L-Glutamyl 5-phosphate. ATP + L-Glutamate <=> ADP + L-Glutamyl 5-phosphate (R00239, EC 2.7.2.11). Catalysed by glutamate 5-kinase: MARGE09_P0626.
Step 2: L-Glutamyl 5-phosphate => L-Glutamate 5-semialdehyde. L-Glutamate 5-semialdehyde + Orthophosphate + NADP+ <=> L-Glutamyl 5-phosphate + NADPH + H+ (R03313, EC 1.2.1.41). Catalysed by glutamate-5-semialdehyde dehydrogenase: MARGE09_P2802.
Step 3: L-Glutamate 5-semialdehyde => (S)-1-Pyrroline-5-carboxylate. L-Glutamate 5-semialdehyde <=> (S)-1-Pyrroline-5-carboxylate + H2O (R03314). Non-enzymatic.
Step 4: (S)-1-Pyrroline-5-carboxylate => L-Proline. L-Proline + NADP+ <=> (S)-1-Pyrroline-5-carboxylate + NADPH + H+ (R01251, EC 1.5.1.2). Catalysed by pyrroline-5-carboxylate reductase: MARGE09_P2371.

Arginine biosynthesis, ornithine => arginine (module M00844, complete in this genome):
Step 1: Carbamoyl phosphate + L-Ornithine => L-Citrulline. Carbamoyl phosphate + L-Ornithine <=> Orthophosphate + L-Citrulline (R01398, EC 2.1.3.3). Catalysed by ornithine carbamoyltransferase: MARGE09_P3477.
Step 2: L-Citrulline + L-Aspartate => N-(L-Arginino)succinate. ATP + L-Citrulline + L-Aspartate <=> AMP + Diphosphate + N-(L-Arginino)succinate (R01954, EC 6.3.4.5). Catalysed by argininosuccinate synthase: MARGE09_P2241.
Step 3: N-(L-Arginino)succinate => L-Arginine + Fumarate. N-(L-Arginino)succinate <=> Fumarate + L-Arginine (R01086, EC 4.3.2.1). Catalysed by argininosuccinate lyase: MARGE09_P2998.

Cysteine biosynthesis, serine => cysteine (module M00021, complete in this genome):
Step 1: L-Serine => O-Acetyl-L-serine. L-Serine + Acetyl-CoA <=> O-Acetyl-L-serine + CoA (R00586, EC 2.3.1.30). Catalysed by serine O-acetyltransferase: MARGE09_P3105, MARGE09_P3947.
Step 2: O-Acetyl-L-serine + Hydrogen sulfide => L-Cysteine. O-Acetyl-L-serine + Hydrogen sulfide <=> L-Cysteine + Acetate (R00897, EC 2.5.1.47). Catalysed by cysteine synthase: MARGE09_P2765.

Methionine biosynthesis, aspartate => homoserine => methionine (module M00017, partly present):
Step 1: L-Aspartate => 4-Phospho-L-aspartate. Reaction R00480 (MARGE09_P1194, MARGE09_P2443), as in step 1 of module M00016.
Step 2: 4-Phospho-L-aspartate => L-Aspartate 4-semialdehyde. Reaction R02291 (MARGE09_P0929), as in step 2 of module M00016.
Step 3: L-Aspartate 4-semialdehyde => L-Homoserine. Reaction R01773 (MARGE09_P1492), as in step 3 of module M00018. Alternatively: Reaction R01775 (MARGE09_P1492), as in step 3 of module M00018.
Step 4: L-Homoserine => O-Succinyl-L-homoserine. Succinyl-CoA + L-Homoserine <=> CoA + O-Succinyl-L-homoserine (R01777, EC 2.3.1.46). Catalysed by homoserine O-acetyltransferase/O-succinyltransferase: MARGE09_P2578.
Step 5: O-Succinyl-L-homoserine => L-Cystathionine. Reaction R03260.
Step 6: From the product of step 3: L-Homoserine => O-Phospho-L-homoserine. Reaction R01771 (MARGE09_P0578), as in step 4 of module M00018.
Step 7: O-Phospho-L-homoserine => L-Cystathionine. Reaction R13363.
Step 8: L-Cystathionine => L-Homocysteine. Reaction R01286.
Step 9: L-Homocysteine => L-Methionine. 5-Methyltetrahydrofolate + L-Homocysteine <=> Tetrahydrofolate + L-Methionine (R00946, EC 2.1.1.13). Catalysed by 5-methyltetrahydrofolate--homocysteine methyltransferase: MARGE09_P3744. Alternatively: 5-Methyltetrahydropteroyltri-L-glutamate + L-Homocysteine <=> Tetrahydropteroyltri-L-glutamate + L-Methionine (R04405, EC 2.1.1.14). Catalysed by 5-methyltetrahydropteroyltriglutamate--homocysteine methyltransferase: MARGE09_P3533.

Isoleucine biosynthesis, pyruvate => 2-oxobutanoate (module M00535, partly present):
Step 1: Pyruvate => (R)-2-Methylmalate. Reaction R07399.
Step 2: (R)-2-Methylmalate => 2-Methylmaleate. (R)-2-Methylmalate <=> 2-Methylmaleate + H2O (R03896, EC 4.2.1.35). Catalysed by 3-isopropylmalate/(R)-2-methylmalate dehydratase large subunit: MARGE09_P0926; 3-isopropylmalate/(R)-2-methylmalate dehydratase small subunit: MARGE09_P0927.
Step 3: 2-Methylmaleate => D-erythro-3-Methylmalate. 2-Methylmaleate + H2O <=> D-erythro-3-Methylmalate (R03898, EC 4.2.1.35). Catalysed by 3-isopropylmalate/(R)-2-methylmalate dehydratase large subunit: MARGE09_P0926; 3-isopropylmalate/(R)-2-methylmalate dehydratase small subunit: MARGE09_P0927.
Step 4: D-erythro-3-Methylmalate => 2-Oxobutanoate. 2-Oxobutanoate + CO2 + NADH + H+ <=> D-erythro-3-Methylmalate + NAD+ (R00994, EC 1.1.1.85). Catalysed by 3-isopropylmalate dehydrogenase: MARGE09_P0928.

Further reactions:
- N-Acetyl-L-citrulline => L-Citrulline. N-Acetyl-L-citrulline + H2O <=> Acetate + L-Citrulline (R09107, EC 3.5.1.16). Catalysed by acetylornithine deacetylase: MARGE09_P4028.
- L-Threonine => 2-Oxobutanoate. L-Threonine <=> 2-Oxobutanoate + Ammonia (R00996, EC 4.3.1.19). Catalysed by threonine dehydratase: MARGE09_P2692.
- L-Methionine => S-Adenosyl-L-methionine. Orthophosphate + Diphosphate + S-Adenosyl-L-methionine <=> ATP + L-Methionine + H2O (R00177, EC 2.5.1.6). Catalysed by S-adenosylmethionine synthetase: MARGE09_P1309.
- Chorismate <=> Prephenate (R01715, EC 5.4.99.5). Catalysed by chorismate mutase / prephenate dehydratase: MARGE09_P2790.
- Prephenate => Phenylpyruvate. Prephenate <=> Phenylpyruvate + H2O + CO2 (R01373, EC 4.2.1.51). Catalysed by chorismate mutase / prephenate dehydratase: MARGE09_P2790.
- Phenylpyruvate => L-Phenylalanine. L-Phenylalanine + 2-Oxoglutarate <=> Phenylpyruvate + L-Glutamate (R00694, EC 2.6.1.1, 2.6.1.9). Catalysed by aspartate aminotransferase: MARGE09_P3637; histidinol-phosphate aminotransferase: MARGE09_P0627.
- 3-(4-Hydroxyphenyl)pyruvate => L-Tyrosine. L-Tyrosine + 2-Oxoglutarate <=> 3-(4-Hydroxyphenyl)pyruvate + L-Glutamate (R00734, EC 2.6.1.1, 2.6.1.9). Catalysed by aspartate aminotransferase: MARGE09_P3637; histidinol-phosphate aminotransferase: MARGE09_P0627.
- L-Arogenate => L-Phenylalanine. L-Arogenate <=> L-Phenylalanine + H2O + CO2 (R00691, EC 4.2.1.51). Catalysed by chorismate mutase / prephenate dehydratase: MARGE09_P2790.
- D-Ribose 5-phosphate => 5-Phospho-alpha-D-ribose 1-diphosphate. ATP + D-Ribose 5-phosphate <=> AMP + 5-Phospho-alpha-D-ribose 1-diphosphate (R01049, EC 2.7.6.1). Catalysed by ribose-phosphate pyrophosphokinase: MARGE09_P0281.
- L-Aspartate 4-semialdehyde => L-2,4-Diaminobutanoate. L-Glutamate + L-Aspartate 4-semialdehyde <=> 2-Oxoglutarate + L-2,4-Diaminobutanoate (R06977, EC 2.6.1.76). Catalysed by diaminobutyrate-2-oxoglutarate transaminase: MARGE09_P0126, MARGE09_P1196.
- 3-Methyl-2-oxobutanoic acid => alpha-Isopropylmalate. alpha-Isopropylmalate + CoA <=> Acetyl-CoA + 3-Methyl-2-oxobutanoic acid + H2O (R01213, EC 2.3.3.13). Catalysed by 2-isopropylmalate synthase: MARGE09_P0510.
- alpha-Isopropylmalate => (2R,3S)-3-Isopropylmalate. (2R,3S)-3-Isopropylmalate <=> alpha-Isopropylmalate (R10170, EC 4.2.1.33). Catalysed by 3-isopropylmalate/(R)-2-methylmalate dehydratase large subunit: MARGE09_P0926; 3-isopropylmalate/(R)-2-methylmalate dehydratase small subunit: MARGE09_P0927.
- (2R,3S)-3-Isopropylmalate => 4-Methyl-2-oxopentanoate. (2R,3S)-3-Isopropylmalate + NAD+ <=> 4-Methyl-2-oxopentanoate + CO2 + NADH + H+ (R10052, EC 1.1.1.85). Catalysed by 3-isopropylmalate dehydrogenase: MARGE09_P0928.
- L-Aspartate <=> Oxaloacetate. L-Aspartate + 2-Oxoglutarate <=> Oxaloacetate + L-Glutamate (R00355, EC 2.6.1.1). Catalysed by aspartate aminotransferase: MARGE09_P3637.
- L-Glutamate => L-Glutamine. ATP + L-Glutamate + Ammonia <=> ADP + Orthophosphate + L-Glutamine (R00253, EC 6.3.1.2). Catalysed by glutamine synthetase: MARGE09_P0258, MARGE09_P2421.
- L-Glutamine => L-Glutamate. 2 L-Glutamate + NADP+ <=> L-Glutamine + 2-Oxoglutarate + NADPH + H+ (R00114, EC 1.4.1.13). Catalysed by glutamate synthase (NADPH) large chain: MARGE09_P0274; glutamate synthase (NADPH) small chain: MARGE09_P0275.
- Glycine <=> L-Serine. 5,10-Methylenetetrahydrofolate + Glycine + H2O <=> Tetrahydrofolate + L-Serine (R00945, EC 2.1.2.1). Catalysed by glycine hydroxymethyltransferase: MARGE09_P1302.
- L-Serine => Pyruvate. L-Serine <=> Pyruvate + Ammonia (R00220, EC 4.3.1.19). Catalysed by threonine dehydratase: MARGE09_P2692.
- 2-Oxoglutarate <=> L-Glutamate. L-Alanine + 2-Oxoglutarate <=> Pyruvate + L-Glutamate (R00258, EC 2.6.1.2). Catalysed by alanine-synthesizing transaminase: MARGE09_P1320.
- (S)-1-Pyrroline-5-carboxylate => L-Proline. L-Proline + NAD+ <=> (S)-1-Pyrroline-5-carboxylate + NADH + H+ (R01248, EC 1.5.1.2). Catalysed by pyrroline-5-carboxylate reductase: MARGE09_P2371.
- O-Phospho-L-serine => L-Cysteine. O-Phospho-L-serine + Hydrogen sulfide <=> L-Cysteine + Orthophosphate (R07274, EC 2.5.1.47). Catalysed by cysteine synthase: MARGE09_P2765.
- O-Acetyl-L-serine => S-Sulfo-L-cysteine. O-Acetyl-L-serine + Thiosulfate <=> S-Sulfo-L-cysteine + Acetate (R03132, EC 2.5.1.144). Catalysed by S-sulfo-L-cysteine synthase (O-acetyl-L-serine-dependent): MARGE09_P2695.
- L-Histidinol => L-Histidine. L-Histidinol + 2 NAD+ + H2O <=> L-Histidine + 2 NADH + 2 H+ (R01158, EC 1.1.1.23). Catalysed by histidinol dehydrogenase: MARGE09_P0900.
- L-Leucine <=> 4-Methyl-2-oxopentanoate. L-Leucine + 2-Oxoglutarate <=> 4-Methyl-2-oxopentanoate + L-Glutamate (R01090, EC 2.6.1.42). Catalysed by branched-chain amino acid aminotransferase: MARGE09_P4123.

Modules complete in this genome:
- Valine/isoleucine biosynthesis, pyruvate => valine / 2-oxobutanoate => isoleucine (M00019)
- Serine biosynthesis, glycerate-3P => serine (M00020)
- Cysteine biosynthesis, serine => cysteine (M00021)
- Shikimate pathway, phosphoenolpyruvate + erythrose-4P => chorismate (M00022)
- Tryptophan biosynthesis, chorismate => tryptophan (M00023)
- Histidine biosynthesis, PRPP => histidine (M00026)
- Ornithine biosynthesis, glutamate => ornithine (M00028)
- Ectoine biosynthesis, aspartate => ectoine (M00033)
- Citrate cycle, first carbon oxidation, oxaloacetate => 2-oxoglutarate (M00010)
- Glycolysis, core module involving three-carbon compounds (M00002)
- PRPP biosynthesis, ribose-5P => PRPP (M00005)
- Pentose phosphate pathway, non-oxidative phase, fructose-6P => ribose-5P (M00007)
- Proline biosynthesis, glutamate => proline (M00015)
- Lysine biosynthesis, succinyl-DAP pathway, aspartate => lysine (M00016)
- Threonine biosynthesis, aspartate => homoserine => threonine (M00018)
- Isoleucine biosynthesis, threonine => 2-oxobutanoate => isoleucine (M00570)
- Leucine biosynthesis, 2-oxoisovalerate => 2-oxoisocaproate (M00432)
- Arginine biosynthesis, ornithine => arginine (M00844)
